Cardiolipin Biosynthesis CL(14:0/14:1(9Z)/14:1(11Z)/24:0) (PW008480)

Organism: Saccharomyces cerevisiae S288C
Source: YMDB

Proteins:
Probable 1-acyl-sn-glycerol-3-phosphate acyltransferase (SLC1, YDL052C, P33333); Glycerol-3-phosphate O-acyltransferase 1 (GPT1, YBL011W, P32784); Glycerol-3-phosphate O-acyltransferase 2 (GPT2, YKR067W, P36148); Lysophospholipid acyltransferase (ALE1, YOR175C, Q08548); CDP-diacylglycerol--glycerol-3-phosphate 3-phosphatidyltransferase (PGS1, YCL004W, P25578); Phosphatidate cytidylyltransferase (CDS1, YBR029C, P38221); Cardiolipin synthase (CRD1, YDL142C, Q07560); Lipase 5 (TGL5, YOR081C, Q12043); Lipase 4 (TGL4, YKR089C, P36165); Phosphatidylglycerophosphatase GEP4, mitochondrial (GEP4, YHR100C, P38812); Taz1p (N1NWI7); Cld1p (N1P9W4); Mitochondrial distribution and morphology protein 35 (MDM35, YKL053C-A, O60200); Mitochondrial distribution and morphology protein 10 (MDM10, YAL010C, P18409); Maintenance of mitochondrial morphology protein 1 (MMM1, YLL006W, P41800); Mitochondrial distribution and morphology protein 34 (MDM34, YGL219C, P53083); Phosphatidate cytidylyltransferase, mitochondrial (TAM41, YGR046W, P53230); Protein UPS1, mitochondrial (UPS1, YLR193C, Q05776); Lysophosphatidic acid:oleoyl-CoA acyltransferase 1 (LOA1, YPR139C, Q06508); Mitochondrial distribution and morphology protein 12 (MDM12, YOL009C, Q92328)

Metabolites:
Coenzyme A; Glycerol 3-phosphate; Pyrophosphate; LPA(16:0/0:0); Cytidine triphosphate; Palmityl-CoA; Dihydroxyacetone phosphate; Cytidine monophosphate; NADPH; NADP; hexadec-2-enoyl-CoA; palmitoyl-CoA; hydron; water; phosphate; PA(16:0/16:1(9Z)); CL(14:0/14:1(9Z)/14:1(11Z)/24:0); 1-MLCL(0:0/16:0/16:0/16:0); 2-MLCL(16:0/16:0/16:0/0:0); CDP-DG(14:0/14:1(9Z)); CDP-DG(14:1(11Z)/24:0); PA(14:0/14:1(9Z)); PGP(16:0/16:0); PG(16:0/16:0); Glycerone phosphate

Reactions of these enzymes among the pathway's metabolites:
1. PA(14:0/14:1(9Z)) + Hydrogen Ion + Cytidine triphosphate => Pyrophosphate + CDP-DG(14:0/14:1(9Z)); enzyme: Phosphatidate cytidylyltransferase (CDS1), Phosphatidate cytidylyltransferase, mitochondrial (TAM41)
2. CDP-DG(14:0/14:1(9Z)) + Glycerol 3-phosphate => PGP(16:0/16:0) + Hydrogen Ion + Cytidine monophosphate; enzyme: CDP-diacylglycerol--glycerol-3-phosphate 3-phosphatidyltransferase (PGS1)
3. PGP(16:0/16:0) + water => phosphate + PG(16:0/16:0); enzyme: Phosphatidylglycerophosphatase GEP4, mitochondrial (GEP4)
4. PG(16:0/16:0) + CDP-DG(14:1(11Z)/24:0) => Cytidine monophosphate + Hydrogen Ion + CL(14:0/14:1(9Z)/14:1(11Z)/24:0); enzyme: Cardiolipin synthase (CRD1)
5. CL(14:0/14:1(9Z)/14:1(11Z)/24:0) => 1-MLCL(0:0/16:0/16:0/16:0); enzyme: Cld1p (N1P9W4)
6. 2-MLCL(16:0/16:0/16:0/0:0) => CL(14:0/14:1(9Z)/14:1(11Z)/24:0); enzyme: Taz1p (N1NWI7)